Bifidobacterium shunt in an organism or community that the file does not name
Subsystem of output_orthofinder_from_LF82 (PaulineGHG/aucomana), a genome-scale metabolic model of an organism or community that the file does not name. It holds 12 reactions and 18 genes.

- D-sedoheptulose 7-phosphate + D-glyceraldehyde 3-phosphate ⇌ D-ribose 5-phosphate + D-xylulose 5-phosphate in the cytosol. Transketolase 1, encoded by (EC042_3144) or (EC042_2664).
- D-ribose 5-phosphate ⇌ D-ribulose 5-phosphate in the cytosol. ribose-5-phosphate isomerase A, encoded by (EC042_3124) or (EC042_4457).
- D-ribulose 5-phosphate ⇌ D-xylulose 5-phosphate in the cytosol. ribulose-phosphate 3-epimerase, encoded by EC042_3647.
- 2-phospho-D-glycerate ⇌ H2O + phosphoenolpyruvate in the cytosol. enolase, encoded by EC042_2978.
- H+ + phosphoenolpyruvate + ADP → pyruvate + ATP in the cytosol. Pyruvate kinase II, encoded by (EC042_2021) or (EC042_1843).
- 2-phospho-D-glycerate ⇌ 3-phospho-D-glycerate in the cytosol. phosphoglycerate mutase gpmB, encoded by EC042_4892.
- 3-phospho-D-glycerate + ATP ⇌ 3-phospho-D-glyceroyl phosphate + ADP in the cytosol. Phosphoglycerate kinase, encoded by EC042_3135.
- D-glyceraldehyde 3-phosphate + phosphate + NAD+ ⇌ H+ + 3-phospho-D-glyceroyl phosphate + NADH in the cytosol. glyceraldehyde-3-phosphate dehydrogenase c, encoded by (EC042_1547) or (EC042_1945).
- ATP + acetate ⇌ ADP + acetyl phosphate in the cytosol. acetate kinase, encoded by (EC042_2537) or (EC042_3407).
- D-glucopyranose + ATP → D-glucopyranose 6-phosphate + ADP + H+ in the cytosol. glucokinase, encoded by EC042_2607.
- D-glucopyranose 6-phosphate ⇌ β-D-fructofuranose 6-phosphate in the cytosol. glucose-6-phosphate isomerase, encoded by EC042_4395.
- D-sedoheptulose 7-phosphate + D-glyceraldehyde 3-phosphate ⇌ β-D-fructofuranose 6-phosphate + D-erythrose 4-phosphate in the cytosol. Transaldolase B, encoded by (EC042_0009) or (EC042_2663).

Genes: EC042_3144, EC042_2664, EC042_2978, EC042_4892, EC042_2537, EC042_3407, EC042_1547, EC042_1945, EC042_2607, EC042_2021, EC042_1843, EC042_4395, EC042_3135, EC042_3124, EC042_4457, EC042_3647, EC042_0009, EC042_2663